A KEGG organism pathway
Organism: Helicobacter pylori SNT49 (Prokaryotes > Bacteria > Campylobacterota > Helicobacter)
Genes are placed on KEGG's reference pathway by orthology. The organism may not use every step.

[Reactions]
2-Hydroxymuconate <=> gamma-Oxalocrotonate (R03966, EC 5.3.2.6). Catalysed by 4-oxalocrotonate tautomerase: HPSNT_04795.
2-Hydroxy-5-methyl-cis,cis-muconate <=> 2-Oxo-5-methyl-cis-muconate (R05389, EC 5.3.2.6). Catalysed by 4-oxalocrotonate tautomerase: HPSNT_04795.
Phenol => 4-Hydroxybenzoate. 4-Hydroxybenzoate <=> Phenol + CO2 (R01238, EC 4.1.1.61). Catalysed by flavin prenyltransferase: HPSNT_07310.

This pathway is Degradation of aromatic compounds - Helicobacter pylori SNT49.
KEGG pathway hen01220
Class: Pathway map
